BiGGr 562_28203: Threonine and Lysine Metabolism
Organism: Escherichia coli (genome 562.28203)
20 reactions and 25 genes.
The model file names no subsystems; reactions are grouped by the subsystem or pathway that their identifiers have in BiGG, VMH, KEGG or MetaCyc, so a group may be only a fragment of its pathway.

1. succinyl-diaminopimelate desuccinylase (SDPDS), EC 3.5.1.18
   H2O + N-(3-carboxylatopropionyl)-LL-2,6-diaminopimelate(2-) → (2S,6S)-2,6-diaminopimelic acid dizwitterion + succinate(2-)  (cytosol)
   Genes: KMDMHLFH_02528
   Rhea 22608

2. diaminopimelate epimerase (DAPE), EC 5.1.1.7
   (2S,6S)-2,6-diaminopimelic acid dizwitterion ⇌ meso-2,6-diaminopimelic acid dizwitterion  (cytosol)
   Genes: KMDMHLFH_04073
   Rhea 15393

3. diaminopimelate decarboxylase (DAPDC), EC 4.1.1.20
   meso-2,6-diaminopimelic acid dizwitterion + hydron → CO2 + L-lysinium(1+)  (cytosol)
   Genes: KMDMHLFH_02957
   Rhea 15101

4. lysine 2,3-aminomutase (LYSAM), EC 5.4.3.2
   L-lysinium(1+) ⇌ (3S)-3,6-diammoniohexanoate  (cytosol)
   Genes: KMDMHLFH_04462
   Rhea 19177

5. lysine decarboxylase (LYSDC), EC 4.1.1.18
   hydron + L-lysinium(1+) → cadaverine(2+) + CO2  (cytosol)
   Genes: KMDMHLFH_00197 or KMDMHLFH_04418
   Rhea 22352

6. homoserine kinase (HSK), EC 2.7.1.39
   ATP(4-) + L-homoserine → ADP(3-) + hydron + O-phosphonato-L-homoserine(2-)  (cytosol)
   Genes: KMDMHLFH_00011
   Rhea 13985

7. aspartate kinase (ASPK), EC 2.7.2.4
   L-aspartate(1-) + ATP(4-) ⇌ 4-phosphonato-L-aspartic acid(2-) + ADP(3-)  (cytosol)
   Genes: KMDMHLFH_00010 or KMDMHLFH_04222 or KMDMHLFH_04325
   Rhea 23776

8. aspartate-semialdehyde dehydrogenase (ASAD), EC 1.2.1.11
   L-aspartic acid 4-semialdehyde + NADP(3-) + phosphate ⇌ 4-phosphonato-L-aspartic acid(2-) + hydron + NADPH(4-)  (cytosol)
   Genes: KMDMHLFH_03684
   Rhea 24284

9. dihydrodipicolinate reductase (NADPH) (DHDPRy), EC 1.3.1.26
   (S)-2,3-dihydrodipicolinate(2-) + hydron + NADPH(4-) → NADP(3-) + (S)-2,3,4,5-tetrahydrodipicolinate(2-)  (cytosol)
   Genes: KMDMHLFH_00036

10. homoserine dehydrogenase (NADPH) (HSDy), EC 1.1.1.3
   L-homoserine + NADP(3-) ⇌ L-aspartic acid 4-semialdehyde + hydron + NADPH(4-)  (cytosol)
   Genes: KMDMHLFH_04222 or KMDMHLFH_00010
   Rhea 15761

11. dihydrodipicolinate synthase (DHDPS)
   L-aspartic acid 4-semialdehyde + pyruvate → (S)-2,3-dihydrodipicolinate(2-) + 2 H2O + hydron  (cytosol)
   Genes: KMDMHLFH_02536
   Rhea 14845

12. L-allo-threonine dehydrogenase (ATHRDHr), EC 1.1.1.381
   L-allothreonine zwitterion + NADP(3-) ⇌ L-2-amino-3-oxobutanoic acid + hydron + NADPH(4-)  (cytosol)
   Genes: KMDMHLFH_01602
   Rhea 30055

13. L-2-amino-3-oxobutanoate decarboxylation (spontaneous) (AOBUTDs), EC 1.1.1.381
   L-2-amino-3-oxobutanoic acid + hydron → ammonioacetone + CO2  (cytosol)
   Genes: none (spontaneous)
   Rhea 25653

14. aminopropanol dehydrogenase reversible (APPLDHr), EC 1.1.1.75, 2.3.1.37
   ammonioacetone + hydron + NADH(2-) ⇌ (2R)-2-hydroxypropylammonium + NAD(1-)  (cytosol)
   Genes: KMDMHLFH_04233
   Rhea 16517

15. tetrahydrodipicolinate succinylase (THDPS), EC 2.3.1.117
   H2O + succinyl-CoA(5-) + (S)-2,3,4,5-tetrahydrodipicolinate(2-) → coenzyme A(4-) + L-2-succinylamino-6-oxoheptanedioate(3-)  (cytosol)
   Genes: KMDMHLFH_00176
   Rhea 17325

16. succinyldiaminopimelate transaminase (SDPTA), EC 2.6.1.17
   2-oxoglutarate(2-) + N-(3-carboxylatopropionyl)-LL-2,6-diaminopimelate(2-) ⇌ L-glutamate(1-) + L-2-succinylamino-6-oxoheptanedioate(3-)  (cytosol)
   Genes: KMDMHLFH_03602 or KMDMHLFH_01770 or KMDMHLFH_02733 or KMDMHLFH_00997
   Rhea 11960

17. threonine synthase (THRS_2)
   H2O + O-phosphonato-L-homoserine(2-) → phosphate + L-threonine zwitterion  (cytosol)
   Genes: KMDMHLFH_00012
   Rhea 10840

18. Threonine aldolase (THRA), EC 4.1.2.48, 4.1.2.5
   L-threonine zwitterion → acetaldehyde + glycine  (cytosol)
   Genes: KMDMHLFH_02599 or KMDMHLFH_00949
   Rhea 19625

19. phospho-L-threonine phosphatase (periplasmic) (PTHRpp), EC 3.1.3
   H2O + O-phosphonato-L-threonine(2-) → phosphate + L-threonine zwitterion  (periplasm)
   Genes: KMDMHLFH_04367 or KMDMHLFH_00424
   Rhea 30579

20. L-allo-Threonine Aldolase (THRA2)
   L-allothreonine zwitterion → acetaldehyde + glycine  (cytosol)
   Genes: KMDMHLFH_02599 or KMDMHLFH_00949
   Rhea 26209

Genes: KMDMHLFH_04462, KMDMHLFH_02528, KMDMHLFH_04073, KMDMHLFH_00036, KMDMHLFH_00011, KMDMHLFH_03602, KMDMHLFH_01770, KMDMHLFH_02733, KMDMHLFH_00997, KMDMHLFH_00012, KMDMHLFH_02536, KMDMHLFH_00010, KMDMHLFH_04222, KMDMHLFH_04325, KMDMHLFH_03684, KMDMHLFH_02957, KMDMHLFH_04367, KMDMHLFH_00424, KMDMHLFH_00197, KMDMHLFH_04418, KMDMHLFH_00176, KMDMHLFH_02599, KMDMHLFH_00949, KMDMHLFH_01602, KMDMHLFH_04233